Valine, leucine and isoleucine biosynthesis in an organism or community that the file does not name
Subsystem of bin8.mdl (vicru93/Community-scale-metabolic-modelling-in-AD), a genome-scale metabolic model of an organism or community that the file does not name. It holds 6 reactions and 2 genes.
The model file names no subsystems; reactions are grouped by the subsystem or pathway that their identifiers have in BiGG, VMH, KEGG or MetaCyc, so a group may be only a fragment of its pathway.

1. L-Isoleucine:NAD+ oxidoreductase(deaminating), EC 1.4.1.9
   H2O + NAD + L-Isoleucine ⇌ NADH + NH3 + H+ + 3MOP  (cytosol)
   Genes: bin8_SPAdes_re-assembly_contigs.fa_assembly.RAST.CDS.925_mRNA and bin8_SPAdes_re-assembly_contigs.fa_assembly.RAST.CDS.925

2. 2-Oxo-4-methyl-3-carboxypentanoate decarboxylation
   H+ + 2-isopropyl-3-oxosuccinate → CO2 + 4MOP  (cytosol)

3. acetyl-CoA:3-methyl-2-oxobutanoate C-acetyltransferase (thioester-hydrolysing, carboxymethyl-forming), EC 2.3.3.13, 4.1.3.12
   H2O + Acetyl-CoA + 3-Methyl-2-oxobutanoate → 2-Isopropylmalate + CoA + H+  (cytosol)

4. (S)-2-Aceto-2-hydroxybutanoate:NADP+ oxidoreductase (isomerizing), EC 1.1.1.86, 5.4.99.3
   2-Aceto-2-hydroxybutanoate → (R)-3-Hydroxy-3-methyl-2-oxopentanoate  (cytosol)

5. (R)-2,3-Dihydroxy-3-methylpentanoate:NADP+ oxidoreductase (isomerizing), EC 1.1.1.86
   NADPH + H+ + (R)-3-Hydroxy-3-methyl-2-oxopentanoate → 2,3-Dihydroxy-3-methylvalerate + NADP  (cytosol)

6. (R)-2,3-Dihydroxy-3-methylpentanoate hydro-lyase, EC 4.2.1.9
   2,3-Dihydroxy-3-methylvalerate → H2O + 3MOP  (cytosol)

Genes: bin8_SPAdes_re-assembly_contigs.fa_assembly.RAST.CDS.925_mRNA, bin8_SPAdes_re-assembly_contigs.fa_assembly.RAST.CDS.925